Pathway: Polyketide sugar unit biosynthesis - Alteromonas mediterranea DE1
KEGG pathway amaa00523
Organism: Alteromonas mediterranea DE1 (Prokaryotes > Bacteria > other Gammaproteobacteria > Alteromonas)
Derived from the reference map by orthology, which does not show that the pathway is active here.
Class: Metabolism > Metabolism of terpenoids and polyketides

dTDP-L-Rha biosynthesis, Glc-1P => dTDP-L-Rha (module M00793, complete in this genome):
Step 1: D-Glucose 1-phosphate => dTDP-glucose. dTTP + D-Glucose 1-phosphate <=> Diphosphate + dTDP-glucose (R02328, EC 2.7.7.24). Catalysed by glucose-1-phosphate thymidylyltransferase: amad1_17660.
Step 2: dTDP-glucose => dTDP-4-oxo-6-deoxy-D-glucose. dTDP-glucose <=> dTDP-4-oxo-6-deoxy-D-glucose + H2O (R06513, EC 4.2.1.46). Catalysed by dTDP-glucose 4,6-dehydratase: amad1_17645.
Step 3: dTDP-4-oxo-6-deoxy-D-glucose <=> dTDP-4-dehydro-beta-L-rhamnose (R06514, EC 5.1.3.13). Catalysed by dTDP-4-dehydrorhamnose 3,5-epimerase: amad1_17655.
Step 4: dTDP-4-dehydro-beta-L-rhamnose => dTDP-L-rhamnose. dTDP-L-rhamnose + NADP+ <=> dTDP-4-dehydro-beta-L-rhamnose + NADPH + H+ (R02777, EC 1.1.1.133). Catalysed by dTDP-4-dehydrorhamnose reductase: amad1_17650.

Modules complete in this genome:
* dTDP-L-Rha biosynthesis, Glc-1P => dTDP-L-Rha (M00793)
